Cardiolipin Biosynthesis CL(13:0/a-15:0/20:0/23:0) (SMP0196535)

Organism: Homo sapiens
Category: Metabolite Pathway / Metabolic

Description
Cardiolipin (CL) is an important component of the inner mitochondrial membrane where it constitutes about 20% of the total lipid composition. It is essential for the optimal function of numerous enzymes that are involved in mitochondrial energy metabolism (Wikipedia). Cardiolipin biosynthesis occurs mainly in the mitochondria, but there also exists an alternative synthesis route for CDP-diacylglycerol that takes place in the endoplasmic reticulum. This second route may supplement this pathway. All membrane-localized enzymes are coloured dark green in the image. First, dihydroxyacetone phosphate (or glycerone phosphate) from glycolysis is used by the cytosolic enzyme glycerol-3-phosphate dehydrogenase [NAD(+)] to synthesize sn-glycerol 3-phosphate. Second, the mitochondrial outer membrane enzyme glycerol-3-phosphate acyltransferase esterifies an acyl-group to the sn-1 position of sn-glycerol 3-phosphate to form 1-acyl-sn-glycerol 3-phosphate (lysophosphatidic acid or LPA). Third, the enzyme 1-acyl-sn-glycerol-3-phosphate acyltransferase converts LPA into phosphatidic acid (PA or 1,2-diacyl-sn-glycerol 3-phosphate) by esterifying an acyl-group to the sn-2 position of the glycerol backbone. PA is then transferred to the inner mitochondrial membrane to continue cardiolipin synthesis. Fourth, magnesium-dependent phosphatidate cytidylyltransferase catalyzes the conversion of PA into CDP-diacylglycerol. Fifth, CDP-diacylglycerol--glycerol-3-phosphate 3-phosphatidyltransferase synthesizes phosphatidylglycerophosphate (PGP). Sixth, phosphatidylglycerophosphatase and protein-tyrosine phosphatase dephosphorylates PGP to form phosphatidylglycerol (PG). Last, cardiolipin synthase catalyzes the synthesis of cardiolipin by transferring a phosphatidyl group from a second CDP-diacylglycerol to PG. It requires a divalent metal cation cofactor.

References
PMID 16678169, PMID 21173190, PMID 22409430, PMID 18238778, PMID 24549054, PMID 7772607, PMID 14702039, PMID 17974005